# Lipopolysaccharide biosynthesis - Prochlorococcus marinus NATL2A
KEGG pathway pmn00540
Organism: Prochlorococcus marinus NATL2A (Prokaryotes > Bacteria > Cyanobacteriota > Prochlorococcus)
Derived from the reference map by orthology, which does not show that the pathway is active here.
Class: Metabolism > Glycan biosynthesis and metabolism

## Reactions
UDP-N-acetyl-alpha-D-glucosamine => UDP-3-O-(3-hydroxytetradecanoyl)-N-acetylglucosamine. (3R)-3-Hydroxytetradecanoyl-[acyl-carrier protein] + UDP-N-acetyl-alpha-D-glucosamine <=> Acyl-carrier protein + UDP-3-O-(3-hydroxytetradecanoyl)-N-acetylglucosamine (R04567, EC 2.3.1.129). Catalysed by UDP-N-acetylglucosamine acyltransferase: PMN2A_0906.
UDP-3-O-(3-hydroxytetradecanoyl)-N-acetylglucosamine => UDP-3-O-(3-hydroxytetradecanoyl)-D-glucosamine. UDP-3-O-(3-hydroxytetradecanoyl)-N-acetylglucosamine + H2O <=> UDP-3-O-(3-hydroxytetradecanoyl)-D-glucosamine + Acetate (R04587, EC 3.5.1.108). Catalysed by UDP-3-O-[3-hydroxymyristoyl] N-acetylglucosamine deacetylase: PMN2A_0908.
UDP-3-O-(3-hydroxytetradecanoyl)-D-glucosamine => UDP-2,3-bis(3-hydroxytetradecanoyl)glucosamine. UDP-3-O-(3-hydroxytetradecanoyl)-D-glucosamine + (3R)-3-Hydroxytetradecanoyl-[acyl-carrier protein] <=> UDP-2,3-bis(3-hydroxytetradecanoyl)glucosamine + Acyl-carrier protein (R04550, EC 2.3.1.191). Catalysed by UDP-3-O-[3-hydroxymyristoyl] glucosamine N-acyltransferase: PMN2A_0195.
UDP-2,3-bis(3-hydroxytetradecanoyl)glucosamine + Lipid X => Lipid A disaccharide. UDP-2,3-bis(3-hydroxytetradecanoyl)glucosamine + Lipid X <=> UDP + Lipid A disaccharide (R04606, EC 2.4.1.182). Catalysed by lipid-A-disaccharide synthase: PMN2A_0905.
